One subsystem of 1432_or_mb1_mdr_rdr_dp_mb2_lib_bz_fix (JorgeAEP/JorgeEspejel_MasterThesis), a genome-scale metabolic model of an organism or community that the file does not name: 125 reactions and 120 genes.
The model file names no subsystems; reactions are grouped by the subsystem or pathway that their identifiers have in BiGG, VMH, KEGG or MetaCyc, so a group may be only a fragment of its pathway.

1. Acyl-carrier protein synthase, EC 2.7.8.7
   Apoprotein + CoA -> Acyl carrier protein + Adenosine 3',5'-bisphosphate  (cytosol)
   Genes: KOCFGI_00562 or KOCFGI_00639

2. 4-amino-4-deoxychorismate synthase, EC 2.6.1.85
   Chorismate + L-Glutamine -> 4-amino-4-deoxychorismate + L-Glutamate  (cytosol)
   Genes: KOCFGI_02399

3. 4-aminobenzoate synthase, EC 4.1.3.38
   4-amino-4-deoxychorismate -> 4-Aminobenzoate + H+ + Pyruvate  (cytosol)
   Genes: KOCFGI_02399

4. Dihydropteroate synthase, EC 2.5.1.15
   4-Aminobenzoate + 6-hydroxymethyl-dihydropterin pyrophosphate -> Dihydropteroate + Diphosphate  (cytosol)
   Genes: KOCFGI_01427

5. Dihydrofolate synthase, EC 6.3.2.12, 6.3.2.17
   ATP + Dihydropteroate + L-Glutamate -> ADP + 7,8-Dihydrofolate + H+ + Phosphate  (cytosol)
   Genes: KOCFGI_03229

6. Dihydrofolate reductase, EC 1.5.1.3
   7,8-Dihydrofolate + H+ + NADPH <-> NADP+ + 5,6,7,8-Tetrahydrofolate  (cytosol)
   Genes: KOCFGI_01737 or KOCFGI_04844

7. 1-deoxy-D-xylulose 5-phosphate synthase, EC 2.2.1.7
   Glyceraldehyde 3-phosphate + H+ + Pyruvate -> CO2 + 1-deoxy-D-xylulose 5-phosphate  (cytosol)
   Genes: KOCFGI_00228

8. 1-deoxy-D-xylulose reductoisomerase, EC 1.1.1.267
   1-deoxy-D-xylulose 5-phosphate + H+ + NADPH -> 2-C-methyl-D-erythritol 4-phosphate + NADP+  (cytosol)
   Genes: KOCFGI_02847

9. Pyridoxine 5'-phosphate synthase
   1-deoxy-D-xylulose 5-phosphate + NAD+ + O-Phospho-4-hydroxy-L-threonine -> CO2 + 2 H2O + H+ + NADH + Pyridoxine 5'-phosphate + Phosphate  (cytosol)
   Genes: KOCFGI_00645 or KOCFGI_01716 or (KOCFGI_00645 and KOCFGI_01716)

10. Pyridoxine 5'-phosphate oxidase, EC 1.4.3.5
   O2 + Pyridoxine 5'-phosphate -> Hydrogen peroxide + Pyridoxal 5'-phosphate  (cytosol)
   Genes: KOCFGI_00257

11. D-alanine transaminase
   D-Alanine + Pyridoxal 5'-phosphate -> Pyridoxamine 5'-phosphate + Pyruvate  (cytosol)
   Genes: KOCFGI_00697

12. Pyridoxamine 5'-phosphate oxidase, EC 1.4.3.5
   H2O + O2 + Pyridoxamine 5'-phosphate -> Hydrogen peroxide + Ammonium + Pyridoxal 5'-phosphate  (cytosol)
   Genes: KOCFGI_00257

13. Alanine transaminase
   L-Alanine + Pyridoxal 5'-phosphate -> Pyridoxamine 5'-phosphate + Pyruvate  (cytosol)
   Genes: KOCFGI_00697

14. Pyridoxal 5-phosphate synthase, EC 4.3.3.6
   Glyceraldehyde 3-phosphate + L-Glutamine + D-Ribulose 5-phosphate <-> L-Glutamate + H+ + 3 H2O + Phosphate + Pyridoxal 5'-phosphate  (cytosol)

15. Gamma-glutamylcysteine synthetase, EC 6.3.2.2
   ATP + L-Cysteine + L-Glutamate -> ADP + Gamma-L-Glutamyl-L-cysteine + H+ + Phosphate  (cytosol)
   Genes: KOCFGI_00108

16. Glutathione synthetase, EC 6.3.2.3
   ATP + Gamma-L-Glutamyl-L-cysteine + Glycine -> ADP + Reduced glutathione + H+ + Phosphate  (cytosol)
   Genes: KOCFGI_03559

17. Formaldehyde glutathione ligase (spontaneous), EC 4.4.1.22
   Formaldehyde + Reduced glutathione <-> Hydroxymethylglutathione  (cytosol)
   Genes: none (spontaneous)

18. Formaldehyde dehydrogenase, EC 1.1.1.284
   Hydroxymethylglutathione + NAD+ <-> S-Formylglutathione + H+ + NADH  (cytosol)
   Genes: KOCFGI_01144

19. S-Formylglutathione hydralase, EC 3.1.2.12
   S-Formylglutathione + H2O -> Formate + Reduced glutathione + H+  (cytosol)
   Genes: KOCFGI_01141

20. Glutathione oxidoreductase, EC 1.8.1.7
   Oxidized glutathione + H+ + NADPH <-> 2 Reduced glutathione + NADP+  (cytosol)
   Genes: KOCFGI_00868 or KOCFGI_01458

21. Glutamyl-tRNA synthetase, EC 6.1.1.17, 6.1.1.24
   ATP + L-Glutamate + TRNA (Glu) -> AMP + L-Glutamyl-tRNA(Glu) + Diphosphate  (cytosol)
   Genes: KOCFGI_02520 or KOCFGI_02904

22. Glutamyl-tRNA reductase, EC 1.2.1.70
   L-Glutamyl-tRNA(Glu) + H+ + NADPH -> L-Glutamate 1-semialdehyde + NADP+ + TRNA (Glu)  (cytosol)

23. Glutamate-1-semialdehyde aminotransferase, EC 5.4.3.8
   L-Glutamate 1-semialdehyde <-> 5-Amino-4-oxopentanoate  (cytosol)
   Genes: KOCFGI_00784 or KOCFGI_04420 or KOCFGI_04829 or KOCFGI_05373 or KOCFGI_05654

24. Porphobilinogen synthase, EC 4.2.1.24
   2 5-Amino-4-oxopentanoate -> 2 H2O + H+ + Porphobilinogen  (cytosol)
   Genes: KOCFGI_00693

25. Hydroxymethylbilane synthase, EC 2.5.1.61, 4.3.1.8
   H2O + 4 Porphobilinogen -> Hydroxymethylbilane + 4 Ammonium  (cytosol)

26. Uroporphyrinogen-III synthase, EC 4.2.1.75
   Hydroxymethylbilane -> H2O + Uroporphyrinogen III  (cytosol)
   Genes: KOCFGI_01577

27. Uroporphyrinogen methyltransferase, EC 2.1.1.107
   2 S-Adenosyl-L-methionine + Uroporphyrinogen III -> 2 S-Adenosyl-L-homocysteine + Dihydrosirohydrochlorin + H+  (cytosol)
   Genes: KOCFGI_01226 or KOCFGI_01577

28. Sirohydrochlorin dehydrogenase (NAD), EC 1.3.1.76
   Dihydrosirohydrochlorin + NAD+ -> H+ + NADH + Sirohydrochlorin  (cytosol)
   Genes: KOCFGI_01226

29. Sirohydrochlorin ferrochelatase, EC 4.99.1.4
   Fe2+ + Sirohydrochlorin -> 3 H+ + Siroheme  (cytosol)
   Genes: KOCFGI_01226

30. Uroporphyrinogen decarboxylase (uroporphyrinogen III), EC 4.1.1.37
   4 H+ + Uroporphyrinogen III -> 4 CO2 + Coproporphyrinogen III  (cytosol)
   Genes: KOCFGI_03196

31. Coproporphyrinogen oxidase (O2 required), EC 1.3.3.3
   Coproporphyrinogen III + 2 H+ + O2 -> 2 CO2 + 2 H2O + Protoporphyrinogen IX  (cytosol)
   Genes: KOCFGI_02077 or KOCFGI_03586

32. Protoporphyrinogen oxidase (aerobic), EC 1.3.3.4
   1.5 O2 + Protoporphyrinogen IX -> 3 H2O + Protoporphyrin  (cytosol)
   Genes: KOCFGI_02811 or KOCFGI_03195

33. Ferrochelatase, EC 4.99.1.1
   Fe2+ + Protoporphyrin -> 2 H+ + Protoheme  (cytosol)
   Genes: KOCFGI_02405 or KOCFGI_05767

34. Heme O synthase, EC 2.5.1.-
   Farnesyl diphosphate + H2O + Protoheme -> Heme O C49H56FeN4O5 + Diphosphate  (cytosol)
   Genes: KOCFGI_00265

35. Oxygen Independent coproporphyrinogen-III oxidase, EC 1.3.98.3, 1.3.99.22
   2 S-Adenosyl-L-methionine + Coproporphyrinogen III -> 2 CO2 + 2 5'-Deoxyadenosine + 2 L-Methionine + Protoporphyrinogen IX  (cytosol)
   Genes: KOCFGI_01571 or KOCFGI_03586

36. 5'-deoxyadenosine nuclosidase
   5'-Deoxyadenosine + H2O -> 5'-deoxyribose + Adenine  (cytosol)

37. O-Phospho-4-hydroxy-L-threonine:2-oxoglutarate aminotransferase, EC 2.6.1.52
   L-Glutamate + 2-Oxo-3-hydroxy-4-phosphobutanoate <-> 2-Oxoglutarate + O-Phospho-4-hydroxy-L-threonine  (cytosol)

38. 4-Hydroxy-L-threonine synthase, EC 4.2.3.1
   H2O + O-Phospho-4-hydroxy-L-threonine -> 4-Hydroxy-L-threonine + Phosphate  (cytosol)
   Genes: KOCFGI_00285

39. 4-Hydroxy-L-threonine kinase, EC 2.7.1
   4-Hydroxy-L-threonine + ATP -> ADP + H+ + O-Phospho-4-hydroxy-L-threonine  (cytosol)

40. Thiazole phosphate synthesis
   ATP + L-Cysteine + 1-deoxy-D-xylulose 5-phosphate + L-Tyrosine -> 4-Hydroxy-benzyl alcohol + 4-Methyl-5-(2-phosphoethyl)-thiazole + L-Alanine + AMP + CO2 + H2O + H+ + Diphosphate  (cytosol)
   Genes: KOCFGI_02600 or KOCFGI_04262

41. Thiamine-phosphate diphosphorylase, EC 2.5.1.3
   2-Methyl-4-amino-5-hydroxymethylpyrimidine diphosphate + 4-Methyl-5-(2-phosphoethyl)-thiazole + H+ -> Diphosphate + Thiamin monophosphate  (cytosol)
   Genes: KOCFGI_02601 or KOCFGI_03568

42. Thiamine-phosphate kinase, EC 2.7.4.16
   ATP + Thiamin monophosphate -> ADP + Thiamine diphosphate  (cytosol)
   Genes: KOCFGI_06207

43. Thiamin pyrophosphatase, EC 3.6.1.-, 3.6.1.15
   H2O + Thiamine diphosphate -> H+ + Phosphate + Thiamin monophosphate  (cytosol)
   Genes: KOCFGI_00600 or KOCFGI_03587

44. Adenosyl cobinamide kinase, EC 2.7.1.156
   Adenosyl cobinamide + ATP -> Adenosyl cobinamide phosphate + ADP + H+  (cytosol)
   Genes: KOCFGI_01585

45. S-adenosylmethione:2-demthylmenaquinole methyltransferase (menaquinone 8), EC 2.1.1.163
   2-Demethylmenaquinol 8 + S-Adenosyl-L-methionine -> S-Adenosyl-L-homocysteine + H+ + Menaquinol 8  (cytosol)
   Genes: KOCFGI_03499 or KOCFGI_03578

46. 4-amino-2-methyl-5-phosphomethylpyrimidine synthetase
   5-amino-1-(5-phospho-D-ribosyl)imidazole + H2O + NAD+ -> 4-Amino-2-methyl-5-phosphomethylpyrimidine + 2 Formate + 3 H+ + NADH  (cytosol)
   Genes: KOCFGI_02597

47. Phosphomethylpyrimidine kinase, EC 2.7.4.7
   4-Amino-2-methyl-5-phosphomethylpyrimidine + ATP -> 2-Methyl-4-amino-5-hydroxymethylpyrimidine diphosphate + ADP  (cytosol)
   Genes: KOCFGI_03568

48. 2-Methyl-4-amino-5-hydroxymethylpyrimidine diphosphatase
   2-Methyl-4-amino-5-hydroxymethylpyrimidine diphosphate + H2O -> 4-Amino-2-methyl-5-phosphomethylpyrimidine + H+ + Phosphate  (cytosol)
   Genes: KOCFGI_00600

49. L-aspartate oxidase
   L-Aspartate + Ubiquinone-8 -> H+ + Iminoaspartate + Ubiquinol-8  (cytosol)
   Genes: KOCFGI_00586

50. Quinolinate synthase, EC 2.5.1.72
   Dihydroxyacetone phosphate + Iminoaspartate -> 2 H2O + Phosphate + Quinolinate  (cytosol)
   Genes: KOCFGI_00585

51. Nicotinate-nucleotide diphosphorylase (carboxylating), EC 2.4.2.19
   2 H+ + 5-Phospho-alpha-D-ribose 1-diphosphate + Quinolinate -> CO2 + Nicotinate D-ribonucleotide + Diphosphate  (cytosol)
   Genes: KOCFGI_00589

52. L-aspartate oxidase, EC 1.5.99
   L-Aspartate + Fumarate -> H+ + Iminoaspartate + Succinate  (cytosol)
   Genes: KOCFGI_00586

53. L-aspartate oxidase, EC 1.4.3.16
   L-Aspartate + O2 -> Hydrogen peroxide + H+ + Iminoaspartate  (cytosol)
   Genes: KOCFGI_00586

54. 4-(cytidine 5'-diphospho)-2-C-methyl-D-erythritol kinase, EC 2.7.1.148
   4-(cytidine 5'-diphospho)-2-C-methyl-D-erythritol + ATP -> 2-phospho-4-(cytidine 5'-diphospho)-2-C-methyl-D-erythritol + ADP + H+  (cytosol)
   Genes: KOCFGI_00187

55. 2-C-methyl-D-erythritol 2,4-cyclodiphosphate synthase, EC 4.6.1.12
   2-phospho-4-(cytidine 5'-diphospho)-2-C-methyl-D-erythritol -> 2-C-methyl-D-erythritol 2,4-cyclodiphosphate + CMP  (cytosol)
   Genes: KOCFGI_01214

56. 2C-methyl-D-erythritol 2,4 cyclodiphosphate dehydratase
   2-C-methyl-D-erythritol 2,4-cyclodiphosphate + NADH -> 1-hydroxy-2-methyl-2-(E)-butenyl 4-diphosphate + H2O + NAD+  (cytosol)
   Genes: KOCFGI_03016

57. 1-hydroxy-2-methyl-2-(E)-butenyl 4-diphosphate reductase (dmpp), EC 1.17.1.2
   1-hydroxy-2-methyl-2-(E)-butenyl 4-diphosphate + H+ + NADH -> Dimethylallyl diphosphate + H2O + NAD+  (cytosol)
   Genes: KOCFGI_00272 or KOCFGI_03827

58. Dimethylallyltranstransferase, EC 2.5.1.1
   Dimethylallyl diphosphate + Isopentenyl diphosphate -> Geranyl diphosphate + Diphosphate  (cytosol)
   Genes: KOCFGI_00189 or KOCFGI_03013

59. Geranyltranstransferase, EC 2.5.1.10
   Geranyl diphosphate + Isopentenyl diphosphate -> Farnesyl diphosphate + Diphosphate  (cytosol)
   Genes: KOCFGI_00189 or KOCFGI_03013

60. Octaprenyl pyrophosphate synthase, EC 2.5.1.90
   Farnesyl diphosphate + 5 Isopentenyl diphosphate -> All-trans-Octaprenyl diphosphate + 5 Diphosphate  (cytosol)
   Genes: KOCFGI_00189

61. 1,4-dihydroxy-2-naphthoate octaprenyltransferase
   1,4-Dihydroxy-2-naphthoate + All-trans-Octaprenyl diphosphate -> 2-Demethylmenaquinone 8 + CO2 + H+ + Diphosphate  (cytosol)

62. S-adenosylmethione:2-demethylmenaquinone methyltransferase
   2-Demethylmenaquinone 8 + S-Adenosyl-L-methionine -> S-Adenosyl-L-homocysteine + H+ + Menaquinone 8  (cytosol)
   Genes: KOCFGI_03578 or KOCFGI_05520

63. L-aspartate oxidase
   L-Aspartate + Menaquinone 8 -> H+ + Iminoaspartate + Menaquinol 8  (cytosol)
   Genes: KOCFGI_00586

64. Hydroxybenzoate octaprenyltransferase, EC 2.5.1.39
   4-Hydroxybenzoate + All-trans-Octaprenyl diphosphate -> 3-Octaprenyl-4-hydroxybenzoate + Diphosphate  (cytosol)

65. Octaprenyl-hydroxybenzoate decarboxylase, EC 4.1.1.98
   3-Octaprenyl-4-hydroxybenzoate + H+ -> 2-Octaprenylphenol + CO2  (cytosol)
   Genes: KOCFGI_06023 or KOCFGI_06035 or (KOCFGI_06023 and KOCFGI_06035)

66. 2-Octaprenylphenol hydroxylase
   2-Octaprenylphenol + 0.5 O2 -> 2-Octaprenyl-6-hydroxyphenol  (cytosol)
   Genes: KOCFGI_03577

67. 1-hydroxy-2-methyl-2-(E)-butenyl 4-diphosphate reductase (ipdp), EC 1.17.1.2
   1-hydroxy-2-methyl-2-(E)-butenyl 4-diphosphate + H+ + NADH -> H2O + Isopentenyl diphosphate + NAD+  (cytosol)
   Genes: KOCFGI_00272 or KOCFGI_03827

68. 3,4-Dihydroxy-2-butanone-4-phosphate synthase, EC 4.1.99.12
   D-Ribulose 5-phosphate -> 3,4-dihydroxy-2-butanone 4-phosphate + Formate + H+  (cytosol)
   Genes: KOCFGI_00248

69. Riboflavin synthase, EC 2.5.1.78, 2.5.1.9
   4-(1-D-Ribitylamino)-5-aminouracil + 3,4-dihydroxy-2-butanone 4-phosphate -> 6,7-Dimethyl-8-(1-D-ribityl)lumazine + 2 H2O + Phosphate  (cytosol)
   Genes: KOCFGI_00700 or KOCFGI_00703 or KOCFGI_01872

70. Riboflavin synthase, EC 2.5.1.9
   2 6,7-Dimethyl-8-(1-D-ribityl)lumazine -> 4-(1-D-Ribitylamino)-5-aminouracil + Riboflavin  (cytosol)
   Genes: KOCFGI_00700 or KOCFGI_00703 or KOCFGI_01872

71. Riboflavin kinase, EC 2.7.1.26
   ATP + Riboflavin -> H+ + ADP + FMN  (cytosol)
   Genes: KOCFGI_00140

72. FMN adenylyltransferase, EC 2.7.7.2
   ATP + FMN + H+ -> FAD + Diphosphate  (cytosol)
   Genes: KOCFGI_00140 or KOCFGI_00966

73. FMN reductase, EC 1.5.1.-, 1.5.1.36, 1.5.1.39, 1.5.1.41, 1.5.1.42
   FMN + H+ + NADH -> Reduced FMN + NAD+  (cytosol)
   Genes: KOCFGI_02071 or KOCFGI_06195

74. FMN reductase, EC 1.5.1.-, 1.5.1.38, 1.5.1.39
   FMN + H+ + NADPH -> Reduced FMN + NADP+  (cytosol)
   Genes: KOCFGI_02071 or KOCFGI_06302

75. 2,3-dihydroxybenzoylserine hydrolase
   2,3-dihydroxybenzoylserine + H2O -> 2,3-Dihydroxybenzoate + L-Serine  (cytosol)

76. 2,3-dihydro-2,3-dihydroxybenzoate dehydrogenase, EC 1.3.1.28
   2,3-Dihydro-2,3-dihydroxybenzoate + NAD+ <-> 2,3-Dihydroxybenzoate + H+ + NADH  (cytosol)
   Genes: KOCFGI_00638 or KOCFGI_04310 or KOCFGI_05927

77. 1-Deoxy-D-xylulose kinase, EC 2.7.1
   ATP + 1-deoxy-D-xylulose -> ADP + 1-deoxy-D-xylulose 5-phosphate + H+  (cytosol)
   Genes: KOCFGI_02509

78. Erythrose 4-phosphate dehydrogenase, EC 1.2.1.72
   D-Erythrose 4-phosphate + H2O + NAD+ <-> 4-Phospho-D-erythronate + 2 H+ + NADH  (cytosol)
   Genes: KOCFGI_02367

79. Erythronate 4-phosphate (4per) dehydrogenase, EC 1.1.1.290
   4-Phospho-D-erythronate + NAD+ <-> H+ + NADH + 2-Oxo-3-hydroxy-4-phosphobutanoate  (cytosol)

80. GDP diphosphokinase, EC 2.7.6.5
   ATP + GDP -> AMP + H+ + Guanosine 3',5'-bis(diphosphate)  (cytosol)
   Genes: KOCFGI_00559

81. Guanosine-3',5'-bis(diphosphate) 3'-diphosphatase, EC 3.1.7.2
   H2O + Guanosine 3',5'-bis(diphosphate) -> GDP + Diphosphate  (cytosol)
   Genes: KOCFGI_00559 or KOCFGI_01224

82. Glutathione hydralase (periplasmic), EC 3.4.19.13
   Reduced glutathione + H2O -> Cys Gly + L-Glutamate  (periplasm)
   Genes: KOCFGI_00744

83. GTP cyclohydrolase I, EC 3.5.4.16
   GTP + H2O -> 2-Amino-4-hydroxy-6-(erythro-1,2,3-trihydroxypropyl)dihydropteridine triphosphate + Formate + H+  (cytosol)
   Genes: KOCFGI_01172

84. Dihydroneopterin triphosphate pyrophosphatase, EC 3.6.1.67
   2-Amino-4-hydroxy-6-(erythro-1,2,3-trihydroxypropyl)dihydropteridine triphosphate + H2O -> Dihydroneopterin monophosphate + H+ + Diphosphate  (cytosol)
   Genes: KOCFGI_00600 or KOCFGI_01653 or KOCFGI_01973 or KOCFGI_02919 or KOCFGI_03157

85. Dihydroneopterin monophosphate dephosphorylase, EC 3.6.1.-
   Dihydroneopterin monophosphate + H2O -> Dihydroneopterin + Phosphate  (cytosol)
   Genes: KOCFGI_00600 or KOCFGI_01653 or KOCFGI_01973 or KOCFGI_03157

86. Dihydroneopterin aldolase reversible, EC 4.1.2.25
   Dihydroneopterin <-> 6-hydroxymethyl dihydropterin + Glycolaldehyde  (cytosol)
   Genes: KOCFGI_01426

87. 6-hydroxymethyl-dihydropterin pyrophosphokinase, EC 2.7.6.3
   6-hydroxymethyl dihydropterin + ATP -> 6-hydroxymethyl-dihydropterin pyrophosphate + AMP + H+  (cytosol)
   Genes: KOCFGI_01425

88. GTP cyclohydrolase II (25drapp), EC 3.5.4.25
   GTP + 3 H2O -> 2,5-Diamino-6-(ribosylamino)-4-(3H)-pyrimidinone 5'-phosphate + Formate + 2 H+ + Diphosphate  (cytosol)
   Genes: KOCFGI_00248

89. Diaminohydroxyphosphoribosylaminopryrimidine deaminase (25drapp), EC 3.5.4.26
   2,5-Diamino-6-(ribosylamino)-4-(3H)-pyrimidinone 5'-phosphate + H2O + H+ -> 5-Amino-6-(5'-phosphoribosylamino)uracil + Ammonium  (cytosol)
   Genes: KOCFGI_00699

90. 5-amino-6-(5-phosphoribosylamino)uracil reductase, EC 1.1.1.193
   5-Amino-6-(5'-phosphoribosylamino)uracil + H+ + NADPH -> 5-Amino-6-(5'-phosphoribitylamino)uracil + NADP+  (cytosol)
   Genes: KOCFGI_00699

91. Pyrimidine phosphatase, EC 3.1.3.-, 3.1.3.104
   5-Amino-6-(5'-phosphoribitylamino)uracil + H2O -> 4-(1-D-Ribitylamino)-5-aminouracil + Phosphate  (cytosol)

92. GTP diphosphokinase, EC 2.7.6.5
   ATP + GTP -> AMP + Guanosine 3'-diphosphate 5'-triphosphate + H+  (cytosol)
   Genes: KOCFGI_00559

93. Guanosine 3'-diphosphate 5'-triphosphate 3'-diphosphatase, EC 3.1.7.2
   Guanosine 3'-diphosphate 5'-triphosphate + H2O -> GTP + Diphosphate  (cytosol)
   Genes: KOCFGI_00559 or KOCFGI_01224

94. Hydroxyethylthiazole kinase, EC 2.7.1.50
   4-Methyl-5-(2-hydroxyethyl)-thiazole + ATP -> 4-Methyl-5-(2-phosphoethyl)-thiazole + ADP + H+  (cytosol)
   Genes: KOCFGI_02647

95. Hydroxymethylpyrimidine kinase (ATP), EC 2.7.1.49
   4-Amino-5-hydroxymethyl-2-methylpyrimidine + ATP -> 4-Amino-2-methyl-5-phosphomethylpyrimidine + ADP + H+  (cytosol)
   Genes: KOCFGI_03173 or KOCFGI_03568

96. Isochorismate synthase, EC 5.4.4.2
   Chorismate <-> Isochorismate  (cytosol)

97. Isochorismatase, EC 3.3.2.1
   H2O + Isochorismate -> 2,3-Dihydro-2,3-dihydroxybenzoate + Pyruvate  (cytosol)
   Genes: KOCFGI_04085 or KOCFGI_04091 or KOCFGI_05383

98. L threonine kinase, EC 2.7.1.177
   ATP + L-Threonine -> ADP + H+ + L-Threonine O-3-phosphate  (cytosol)
   Genes: KOCFGI_05516

99. L threonine phosphate decarboxylase, EC 4.1.1.81
   H+ + L-Threonine O-3-phosphate -> D-1-Aminopropan-2-ol O-phosphate + CO2  (cytosol)

100. 3-methyl-2-oxobutanoate hydroxymethyltransferase, EC 2.1.2.11
   3-Methyl-2-oxobutanoate + H2O + 5,10-Methylenetetrahydrofolate -> 2-Dehydropantoate + 5,6,7,8-Tetrahydrofolate  (cytosol)
   Genes: KOCFGI_01799 or KOCFGI_02182

101. 2-dehydropantoate 2-reductase, EC 1.1.1.169
   2-Dehydropantoate + H+ + NADPH -> NADP+ + (R)-Pantoate  (cytosol)
   Genes: KOCFGI_01705 or KOCFGI_04371

102. Pantothenate synthase, EC 6.3.2.1
   Beta-Alanine + ATP + (R)-Pantoate -> AMP + H+ + (R)-Pantothenate + Diphosphate  (cytosol)
   Genes: KOCFGI_01800

103. Pantothenate kinase, EC 2.7.1.33
   ATP + (R)-Pantothenate -> D-4'-Phosphopantothenate + ADP + H+  (cytosol)
   Genes: KOCFGI_03246

104. Phosphopantothenate-cysteine ligase, EC 6.3.2.5
   D-4'-Phosphopantothenate + CTP + L-Cysteine -> N-((R)-4-Phosphopantothenoyl)-L-cysteine + CMP + H+ + Diphosphate  (cytosol)
   Genes: KOCFGI_03573

105. Phosphopantothenoylcysteine decarboxylase, EC 4.1.1.36
   N-((R)-4-Phosphopantothenoyl)-L-cysteine + H+ -> CO2 + Pantetheine 4'-phosphate  (cytosol)
   Genes: KOCFGI_03573

106. Pantetheine-phosphate adenylyltransferase, EC 2.7.7.3
   ATP + H+ + Pantetheine 4'-phosphate -> Dephospho-CoA + Diphosphate  (cytosol)
   Genes: KOCFGI_01297

107. Dephospho-CoA kinase, EC 2.7.1.24
   ATP + Dephospho-CoA -> ADP + CoA + H+  (cytosol)
   Genes: KOCFGI_03200

108. NAD diphosphatase, EC 3.6.1.22, 3.6.1.9
   H2O + NAD+ -> AMP + 2 H+ + NMN  (cytosol)
   Genes: KOCFGI_01805 or KOCFGI_03789

109. Nicotinamide-nucleotide adenylyltransferase, EC 2.7.7.1, 2.7.7.18
   ATP + H+ + NMN -> NAD+ + Diphosphate  (cytosol)
   Genes: KOCFGI_00600 or KOCFGI_01658 or KOCFGI_03151

110. Nicotinamide-nucleotide amidase, EC 3.5.1.42
   H2O + NMN -> Ammonium + Nicotinate D-ribonucleotide  (cytosol)
   Genes: KOCFGI_01213

111. NMN nucleosidase, EC 3.2.2.14
   H2O + NMN -> H+ + Nicotinamide + Alpha-D-Ribose 5-phosphate  (cytosol)
   Genes: KOCFGI_03629

112. Nicotinamidase, EC 3.5.1.19
   H2O + Nicotinamide -> Nicotinate + Ammonium  (cytosol)
   Genes: KOCFGI_02647 or KOCFGI_04852 or KOCFGI_06112 or KOCFGI_06149

113. Nicotinic acid mononucleotide pyrophosphorylase, EC 6.3.4.21
   ATP + H2O + Nicotinate + 5-Phospho-alpha-D-ribose 1-diphosphate -> ADP + Nicotinate D-ribonucleotide + Phosphate + Diphosphate  (cytosol)
   Genes: KOCFGI_04256

114. NAD kinase, EC 2.7.1.23
   ATP + NAD+ -> ADP + H+ + NADP+  (cytosol)
   Genes: KOCFGI_00887

115. NAD nucleosidase, EC 3.2.2.5, 3.2.2.6, 3.5.1.-
   H2O + NAD+ -> ADPribose + H+ + Nicotinamide  (cytosol)

116. NAD synthase (nh3), EC 6.3.1.5, 6.3.5.1
   ATP + Deamino-NAD+ + Ammonium -> AMP + H+ + NAD+ + Diphosphate  (cytosol)
   Genes: KOCFGI_01451 or KOCFGI_04150

117. Nmn hydrolysis, EC 3.1.3.-, 3.1.3.5
   H2O + NMN -> Phosphate + N Ribosylnicotinamide  (extracellular space)
   Genes: KOCFGI_02781

118. Pyridoxamine kinase, EC 2.7.1.35
   ATP + Pyridoxamine -> ADP + H+ + Pyridoxamine 5'-phosphate  (cytosol)
   Genes: KOCFGI_03173

119. Pyridoxal kinase, EC 2.7.1.35
   ATP + Pyridoxal -> ADP + H+ + Pyridoxal 5'-phosphate  (cytosol)
   Genes: KOCFGI_03173

120. Pyridoxine kinase, EC 2.7.1.35
   ATP + Pyridoxine -> ADP + H+ + Pyridoxine 5'-phosphate  (cytosol)
   Genes: KOCFGI_03173

121. Ribosylnicotinamide kinase, EC 2.7.1.22
   ATP + N Ribosylnicotinamide -> ADP + H+ + NMN  (cytosol)
   Genes: KOCFGI_01658

122. O-succinylbenzoate-CoA synthase, EC 4.2.1.113
   2-Succinyl-6-hydroxy-2,4-cyclohexadiene-1-carboxylate -> H2O + O-Succinylbenzoate  (cytosol)
   Genes: KOCFGI_04811

123. O-succinylbenzoate-CoA ligase, EC 6.2.1.26
   ATP + CoA + O-Succinylbenzoate -> AMP + Diphosphate + O-Succinylbenzoyl-CoA  (cytosol)

124. Naphthoate synthase, EC 4.1.3.36
   O-Succinylbenzoyl-CoA -> CoA + 1,4-Dihydroxy-2-naphthoate  (cytosol)
   Genes: KOCFGI_02535

125. Tyrosine lyase, EC 4.1.99.19
   S-Adenosyl-L-methionine + NADPH + L-Tyrosine -> P-Cresol + 5'-Deoxyadenosine + Dehydroglycine + H+ + L-Methionine + NADP+  (cytosol)
   Genes: KOCFGI_02600

Subsystem: Cofactor and Prosthetic Group Biosynthesis